A KEGG organism pathway
Organism: Rothia aeria (Prokaryotes > Bacteria > Actinomycetota > Rothia) (part 4 of 4)
Projected from a reference pathway through KEGG orthologs, so not all of it need apply to this organism.

Further reactions:
  IMP <=> Hypoxanthine. IMP + Diphosphate <=> Hypoxanthine + 5-Phospho-alpha-D-ribose 1-diphosphate (R01132, EC 2.4.2.8). Catalysed by hypoxanthine phosphoribosyltransferase: RA11412_0699.
  Dimethylallyl diphosphate <=> tRNA containing 6-isopentenyladenosine. Dimethylallyl diphosphate + tRNA adenine <=> Diphosphate + tRNA containing 6-isopentenyladenosine (R01122, EC 2.5.1.75). Catalysed by tRNA dimethylallyltransferase: RA11412_1279.
  3-Methyl-2-oxobutanoic acid <=> L-Valine. L-Valine + Pyruvate <=> 3-Methyl-2-oxobutanoic acid + L-Alanine (R01215, EC 2.6.1.66). Catalysed by alanine-synthesizing transaminase: RA11412_2464.
  3-Methyl-2-oxobutanoic acid <=> [Dihydrolipoyllysine-residue (2-methylpropanoyl)transferase] S-(2-methylpropanoyl)dihydrolipoyllysine. 3-Methyl-2-oxobutanoic acid + Enzyme N6-(lipoyl)lysine <=> [Dihydrolipoyllysine-residue (2-methylpropanoyl)transferase] S-(2-methylpropanoyl)dihydrolipoyllysine + CO2 (R01701, EC 1.2.4.4). Catalysed by 2-oxoisovalerate dehydrogenase E1 component subunit alpha: RA11412_0194, RA11412_0195; 2-oxoisovalerate dehydrogenase E1 component subunit beta: RA11412_0193.
  2-Oxobutanoate <=> 2-(alpha-Hydroxypropyl)thiamine diphosphate. 2-Oxobutanoate + Thiamin diphosphate <=> 2-(alpha-Hydroxypropyl)thiamine diphosphate + CO2 (R10996, EC 1.2.4.4). Catalysed by 2-oxoisovalerate dehydrogenase E1 component subunit alpha: RA11412_0194, RA11412_0195; 2-oxoisovalerate dehydrogenase E1 component subunit beta: RA11412_0193.
  2-(alpha-Hydroxypropyl)thiamine diphosphate <=> Enzyme N6-(S-propyldihydrolipoyl)lysine. 2-(alpha-Hydroxypropyl)thiamine diphosphate + Enzyme N6-(lipoyl)lysine <=> Enzyme N6-(S-propyldihydrolipoyl)lysine + Thiamin diphosphate (R10997, EC 1.2.4.4). Catalysed by 2-oxoisovalerate dehydrogenase E1 component subunit alpha: RA11412_0194, RA11412_0195; 2-oxoisovalerate dehydrogenase E1 component subunit beta: RA11412_0193.
  (S)-3-Methyl-2-oxopentanoic acid <=> [Dihydrolipoyllysine-residue (2-methylpropanoyl)transferase] S-(2-methylbutanoyl)dihydrolipoyllysine. (S)-3-Methyl-2-oxopentanoic acid + Enzyme N6-(lipoyl)lysine <=> [Dihydrolipoyllysine-residue (2-methylpropanoyl)transferase] S-(2-methylbutanoyl)dihydrolipoyllysine + CO2 (R04225, EC 1.2.4.4). Catalysed by 2-oxoisovalerate dehydrogenase E1 component subunit alpha: RA11412_0194, RA11412_0195; 2-oxoisovalerate dehydrogenase E1 component subunit beta: RA11412_0193.
  (S)-2-Methylbutanoyl-CoA <=> [Dihydrolipoyllysine-residue (2-methylpropanoyl)transferase] S-(2-methylbutanoyl)dihydrolipoyllysine. (S)-2-Methylbutanoyl-CoA + Enzyme N6-(dihydrolipoyl)lysine <=> CoA + [Dihydrolipoyllysine-residue (2-methylpropanoyl)transferase] S-(2-methylbutanoyl)dihydrolipoyllysine (R03174, EC 2.3.1.168). Catalysed by 2-oxoisovalerate dehydrogenase E2 component (dihydrolipoyl transacylase): RA11412_0191.
  D-Fructose <=> D-Fructose 6-phosphate. ATP + D-Fructose <=> ADP + D-Fructose 6-phosphate (R00760, EC 2.7.1.4). Catalysed by fructokinase: RA11412_0606.
  D-Fructose 1-phosphate <=> Glycerone phosphate. D-Fructose 1-phosphate <=> Glycerone phosphate + D-Glyceraldehyde (R02568, EC 4.1.2.13). Catalysed by fructose-bisphosphate aldolase, class II: RA11412_0634.
  D-Fructose 1-phosphate <=> D-Fructose 1,6-bisphosphate. ATP + D-Fructose 1-phosphate <=> ADP + D-Fructose 1,6-bisphosphate (R13203, EC 2.7.1.56). Catalysed by 1-phosphofructokinase: RA11412_0165.
  D-Mannose <=> D-Mannose 6-phosphate. Protein N(pi)-phospho-L-histidine + D-Mannose <=> Protein histidine + D-Mannose 6-phosphate (R02630, EC 2.7.1.191). Catalysed by mannose PTS system EIIAB component: RA11412_0516; mannose PTS system EIIC component: RA11412_0515; mannose PTS system EIID component: RA11412_0514.
  D-Fructose <=> D-Fructose 1-phosphate. Protein N(pi)-phospho-L-histidine + D-Fructose <=> Protein histidine + D-Fructose 1-phosphate (R03232, EC 2.7.1.202). Catalysed by fructose PTS system EIIBC or EIIC component: RA11412_0164.
  beta-D-Glucose <=> beta-D-Glucose 6-phosphate. Polyphosphate + beta-D-Glucose <=> Polyphosphate + beta-D-Glucose 6-phosphate (R02187, EC 2.7.1.63). Catalysed by polyphosphate glucokinase: RA11412_1418.
  alpha-D-Glucose <=> Dextrin. Dextrin + H2O <=> D-Glucose + Dextrin (R01791, EC 3.2.1.10). Catalysed by oligo-1,6-glucosidase: RA11412_2487, RA11412_2489.
  alpha-D-Glucose 6-phosphate <=> alpha-D-Glucose. Protein N(pi)-phospho-L-histidine + D-Glucose <=> Protein histidine + alpha-D-Glucose 6-phosphate (R02738, EC 2.7.1.199). Catalysed by sugar PTS system EIIA component: RA11412_0639, RA11412_2612.
  CTP <=> CMP. CTP + H2O <=> CMP + Diphosphate (R00515, EC 3.6.1.-). Catalysed by nucleoside triphosphate pyrophosphatase: RA11412_1163.
  CDP <=> CMP. ATP + CMP <=> ADP + CDP (R00512, EC 2.7.4.25). Catalysed by CMP/dCMP kinase: RA11412_1344.
  dCTP <=> dUTP. dCTP + H2O <=> dUTP + Ammonia (R02325, EC 3.5.4.13). Catalysed by dCTP deaminase: RA11412_2745.
  dUDP <=> dUMP. ATP + dUMP <=> ADP + dUDP (R02098, EC 2.7.4.9). Catalysed by dTMP kinase: RA11412_0020.
  L-Serine <=> Dehydroalanine. L-Serine <=> Dehydroalanine + H2O (R00590, EC 4.3.1.17). Catalysed by L-serine dehydratase: RA11412_2588.
  L-Serine <=> 5,10-Methylenetetrahydromethanopterin. L-Serine + 5,6,7,8-Tetrahydromethanopterin <=> 5,10-Methylenetetrahydromethanopterin + Glycine + H2O (R09099, EC 2.1.2.1). Catalysed by glycine hydroxymethyltransferase: RA11412_1014.
  Uroporphyrinogen I <=> Coproporphyrinogen I. Uroporphyrinogen I <=> Coproporphyrinogen I + 4 CO2 (R04972, EC 4.1.1.37). Catalysed by uroporphyrinogen decarboxylase: RA11412_2358.
  Heme <=> Heme O. Heme + H2O + trans,trans-Farnesyl diphosphate <=> Heme O + Diphosphate (R07411, EC 2.5.1.141). Catalysed by heme o synthase: RA11412_1752.
  Heme O <=> Heme A. Heme O + H2O + 2 Acceptor <=> Heme A + 2 Reduced acceptor (R07412, EC 1.17.99.9). Catalysed by heme a synthase: RA11412_1753.
  Heme <=> Biliverdin. Heme + 6 Reduced ferredoxin + 3 Oxygen + 6 H+ <=> Biliverdin + Fe2+ + CO + 6 Oxidized ferredoxin + 3 H2O (R11579, EC 1.14.15.20). Catalysed by heme oxygenase (biliverdin-producing, ferredoxin): RA11412_0843.
  Hydroxyproline <=> L-1-Pyrroline-3-hydroxy-5-carboxylate. Hydroxyproline + NAD+ <=> L-1-Pyrroline-3-hydroxy-5-carboxylate + NADH + H+ (R03291, EC 1.5.1.2). Catalysed by pyrroline-5-carboxylate reductase: RA11412_0962.
  Hydroxyproline <=> L-1-Pyrroline-3-hydroxy-5-carboxylate. Hydroxyproline + NADP+ <=> L-1-Pyrroline-3-hydroxy-5-carboxylate + NADPH + H+ (R03293, EC 1.5.1.2). Catalysed by pyrroline-5-carboxylate reductase: RA11412_0962.
  UMP <=> UTP. UTP + H2O <=> UMP + Diphosphate (R00662, EC 3.6.1.-). Catalysed by nucleoside triphosphate pyrophosphatase: RA11412_1163.
  UMP <=> Uracil. UMP + Diphosphate <=> Uracil + 5-Phospho-alpha-D-ribose 1-diphosphate (R00966, EC 2.4.2.9). Catalysed by uracil phosphoribosyltransferase: RA11412_0221; pyrimidine operon attenuation protein / uracil phosphoribosyltransferase: RA11412_1881.
  Riboflavin <=> FMN. FMN + H2O <=> Riboflavin + Orthophosphate (R00548, EC 3.1.3.102). Catalysed by FMN hydrolase / 5-amino-6-(5-phospho-D-ribitylamino)uracil phosphatase: RA11412_1044.
  Thiamin diphosphate <=> Thiamin monophosphate. Thiamin diphosphate + H2O <=> Thiamin monophosphate + Orthophosphate (R00615, EC 3.6.1.-). Catalysed by ribosome biogenesis GTPase / thiamine phosphate phosphatase: RA11412_2266.
  Thiamin diphosphate <=> Thiamin triphosphate. Thiamin diphosphate + ADP <=> Thiamin triphosphate + AMP (R11319, EC 2.7.4.3). Catalysed by adenylate kinase: RA11412_2547.
  2-Polyprenyl-6-methoxy-1,4-benzoquinone <=> 2-Polyprenyl-3-methyl-6-methoxy-1,4-benzoquinone. 2-Polyprenyl-6-methoxy-1,4-benzoquinone + S-Adenosyl-L-methionine <=> 2-Polyprenyl-3-methyl-6-methoxy-1,4-benzoquinone + S-Adenosyl-L-homocysteine (R08774). Catalysed by demethylmenaquinone methyltransferase / 2-methoxy-6-polyprenyl-1,4-benzoquinol methylase: RA11412_2682.
  Links Ubiquinol and Ubiquinone. 2 Ubiquinol + Oxygen + 4 H+ <=> 2 Ubiquinone + 2 H2O + 4 H+ (R11325, EC 7.1.1.7). Catalysed by cytochrome bd ubiquinol oxidase subunit I: RA11412_2216; cytochrome bd ubiquinol oxidase subunit II: RA11412_2215.
  meso-2,6-Diaminoheptanedioate <=> UDP-N-acetylmuramoyl-L-alanyl-gamma-D-glutamyl-meso-2,6-diaminopimelate. ATP + UDP-N-acetylmuramoyl-L-alanyl-D-glutamate + meso-2,6-Diaminoheptanedioate <=> ADP + Orthophosphate + UDP-N-acetylmuramoyl-L-alanyl-gamma-D-glutamyl-meso-2,6-diaminopimelate (R02788, EC 6.3.2.13). Catalysed by UDP-N-acetylmuramoyl-L-alanyl-D-glutamate--2,6-diaminopimelate ligase: RA11412_1393.
  UDP-N-acetylmuramoyl-L-alanyl-gamma-D-glutamyl-meso-2,6-diaminopimelate <=> UDP-N-acetylmuramoyl-L-alanyl-D-glutamyl-6-carboxy-L-lysyl-D-alanyl-D-alanine. ATP + UDP-N-acetylmuramoyl-L-alanyl-gamma-D-glutamyl-meso-2,6-diaminopimelate + D-Alanyl-D-alanine <=> ADP + Orthophosphate + UDP-N-acetylmuramoyl-L-alanyl-D-glutamyl-6-carboxy-L-lysyl-D-alanyl-D-alanine (R04617, EC 6.3.2.10). Catalysed by UDP-N-acetylmuramoyl-tripeptide--D-alanyl-D-alanine ligase: RA11412_1394.
  UDP-N-acetylmuramoyl-L-alanyl-D-glutamyl-6-carboxy-L-lysyl-D-alanyl-D-alanine <=> Undecaprenyl-diphospho-N-acetylmuramoyl-L-alanyl-D-glutamyl-meso-2,6-diaminopimeloyl-D-alanyl-D-alanine. UDP-N-acetylmuramoyl-L-alanyl-D-glutamyl-6-carboxy-L-lysyl-D-alanyl-D-alanine + di-trans,poly-cis-Undecaprenyl phosphate <=> UMP + Undecaprenyl-diphospho-N-acetylmuramoyl-L-alanyl-D-glutamyl-meso-2,6-diaminopimeloyl-D-alanyl-D-alanine (R05630, EC 2.7.8.13). Catalysed by phospho-N-acetylmuramoyl-pentapeptide-transferase: RA11412_1395.
  Undecaprenyl-diphospho-N-acetylmuramoyl-L-alanyl-D-glutamyl-meso-2,6-diaminopimeloyl-D-alanyl-D-alanine <=> Undecaprenyl-diphospho-N-acetylmuramoyl-(N-acetylglucosamine)-L-alanyl-D-glutamyl-meso-2,6-diaminopimeloyl-D-alanyl-D-alanine. Undecaprenyl-diphospho-N-acetylmuramoyl-L-alanyl-D-glutamyl-meso-2,6-diaminopimeloyl-D-alanyl-D-alanine + UDP-N-acetyl-alpha-D-glucosamine <=> Undecaprenyl-diphospho-N-acetylmuramoyl-(N-acetylglucosamine)-L-alanyl-D-glutamyl-meso-2,6-diaminopimeloyl-D-alanyl-D-alanine + UDP (R05032, EC 2.4.1.227). Catalysed by UDP-N-acetylglucosamine--N-acetylmuramyl-(pentapeptide) pyrophosphoryl-undecaprenol N-acetylglucosamine transferase: RA11412_1403.
  Sucrose <=> D-Glucose + D-Fructose. Sucrose + H2O <=> D-Fructose + D-Glucose (R00801, EC 3.2.1.10, 3.2.1.26). Catalysed by oligo-1,6-glucosidase: RA11412_2487, RA11412_2489; beta-fructofuranosidase: RA11412_2614.
  alpha,alpha'-Trehalose 6-phosphate <=> D-Glucose. H2O + alpha,alpha'-Trehalose 6-phosphate <=> D-Glucose + D-Glucose 6-phosphate (R00837, EC 3.2.1.93). Catalysed by trehalose-6-phosphate hydrolase: RA11412_0813.
  O-Succinyl-L-homoserine <=> 2-Oxobutanoate. O-Succinyl-L-homoserine + H2O <=> 2-Oxobutanoate + Succinate + Ammonia (R00999, EC 2.5.1.48). Catalysed by cystathionine gamma-synthase: RA11412_0018.
  O-Succinyl-L-homoserine <=> L-Homocysteine. O-Succinyl-L-homoserine + Hydrogen sulfide <=> L-Homocysteine + Succinate (R01288, EC 2.5.1.48). Catalysed by cystathionine gamma-synthase: RA11412_0018.
  3-Hydroxyanthranilate <=> Cinnavalininate. 2 3-Hydroxyanthranilate + 4 Oxygen <=> Cinnavalininate + 2 Superoxide + 2 Hydrogen peroxide + 2 H+ (R02670, EC 1.11.1.6). Catalysed by catalase: RA11412_2673.
  Nicotinate D-ribonucleotide <=> Nicotinate. Nicotinate D-ribonucleotide + Diphosphate + ADP + Orthophosphate <=> Nicotinate + 5-Phospho-alpha-D-ribose 1-diphosphate + ATP + H2O + H+ (R01724, EC 6.3.4.21). Catalysed by nicotinate phosphoribosyltransferase: RA11412_1504.
  Nicotinate <=> Nicotinamide. Nicotinamide + H2O <=> Nicotinate + Ammonia (R01268, EC 3.5.1.19). Catalysed by nicotinamidase/pyrazinamidase: RA11412_1503.
  Nicotinate D-ribonucleotide <=> Deamino-NAD+. Deamino-NAD+ + H2O <=> AMP + Nicotinate D-ribonucleotide (R03004, EC 3.6.1.22). Catalysed by NAD+ diphosphatase: RA11412_2395.
  NAD+ <=> NADP+. ATP + NAD+ <=> ADP + NADP+ (R00104, EC 2.7.1.23). Catalysed by NAD+ kinase: RA11412_1328.
  dGDP <=> dGTP. dGTP + Pyruvate <=> dGDP + Phosphoenolpyruvate (R01858, EC 2.7.1.40). Catalysed by pyruvate kinase: RA11412_1655.
  dGDP <=> dGMP. ATP + dGMP <=> ADP + dGDP (R02090, EC 2.7.4.8). Catalysed by guanylate kinase: RA11412_1873.
  dCDP <=> dCMP. ATP + dCMP <=> ADP + dCDP (R01665, EC 2.7.4.25). Catalysed by CMP/dCMP kinase: RA11412_1344.
  Links Enzyme N6-(lipoyl)lysine + 4-Methyl-2-oxopentanoate and [Dihydrolipoyllysine-residue (2-methylpropanoyl)transferase] S-(3-methylbutanoyl)dihydrolipoyllysine. 4-Methyl-2-oxopentanoate + Enzyme N6-(lipoyl)lysine <=> [Dihydrolipoyllysine-residue (2-methylpropanoyl)transferase] S-(3-methylbutanoyl)dihydrolipoyllysine + CO2 (R01702, EC 1.2.4.4). Catalysed by 2-oxoisovalerate dehydrogenase E1 component subunit alpha: RA11412_0194, RA11412_0195; 2-oxoisovalerate dehydrogenase E1 component subunit beta: RA11412_0193.
  L-Alanine <=> D-Alanine (R00401, EC 5.1.1.1). Catalysed by alanine racemase: RA11412_2516.
  Indole <=> L-Tryptophan. L-Serine + Indole <=> L-Tryptophan + H2O (R00674, EC 4.2.1.20). Catalysed by tryptophan synthase alpha chain: RA11412_1639; tryptophan synthase beta chain: RA11412_1638.
  O-Phospho-L-serine <=> L-Cysteine. O-Phospho-L-serine + Hydrogen sulfide <=> L-Cysteine + Orthophosphate (R07274, EC 2.5.1.47). Catalysed by cysteine synthase: RA11412_2122.
  dTTP <=> dTMP. dTTP + H2O <=> dTMP + Diphosphate (R11323, EC 3.6.1.-). Catalysed by nucleoside triphosphate pyrophosphatase: RA11412_1163.
  Biotin <=> Biotinyl-5'-AMP. ATP + Biotin <=> Diphosphate + Biotinyl-5'-AMP (R01074, EC 6.3.4.15). Catalysed by BirA family transcriptional regulator, biotin operon repressor / biotin---[acetyl-CoA-carboxylase] ligase: RA11412_1175.
  Biotinyl-5'-AMP <=> Holo-[carboxylase]. Biotinyl-5'-AMP + Apo-[carboxylase] <=> AMP + Holo-[carboxylase] (R05145, EC 6.3.4.15). Catalysed by BirA family transcriptional regulator, biotin operon repressor / biotin---[acetyl-CoA-carboxylase] ligase: RA11412_1175.
  HCO3- <=> CO2. HCO3- + H+ <=> CO2 + H2O (R10092, EC 4.2.1.1). Catalysed by carbonic anhydrase: RA11412_0381, RA11412_1064.
  Tetrahydrobiopterin <=> 7,8-Dihydrobiopterin. Tetrahydrobiopterin + NADP+ <=> 7,8-Dihydrobiopterin + NADPH + H+ (R11765, EC 1.5.1.3). Catalysed by dihydrofolate reductase: RA11412_2643.
  L-Ornithine <=> L-Proline. L-Ornithine <=> L-Proline + Ammonia (R00671, EC 4.3.1.12). Catalysed by ornithine cyclodeaminase: RA11412_0629.
  Propanoate <=> Propanoyl-CoA. ATP + Propanoate + CoA <=> AMP + Diphosphate + Propanoyl-CoA (R00925, EC 6.2.1.1). Catalysed by acetyl-CoA synthetase: RA11412_0775.
  Propanoate <=> Propanoyl phosphate. ATP + Propanoate <=> ADP + Propanoyl phosphate (R01353, EC 2.7.2.1). Catalysed by acetate kinase: RA11412_0584.
  D-Tagatose 6-phosphate <=> D-Tagatose 1,6-bisphosphate. D-Tagatose 6-phosphate + ATP <=> D-Tagatose 1,6-bisphosphate + ADP (R03236, EC 2.7.1.11). Catalysed by ATP-dependent phosphofructokinase / diphosphate-dependent phosphofructokinase: RA11412_2627.
  Putrescine <=> 4-Aminobutyraldehyde. Putrescine + Oxygen + H2O <=> 4-Aminobutyraldehyde + Ammonia + Hydrogen peroxide (R01151, EC 1.4.3.10). Catalysed by putrescine oxidase: RA11412_1825.
  3,4-Dihydroxymandelaldehyde <=> 3,4-Dihydroxyphenylethyleneglycol. 3,4-Dihydroxyphenylethyleneglycol + NAD+ <=> 3,4-Dihydroxymandelaldehyde + NADH + H+ (R04880, EC 1.1.1.1). Catalysed by alcohol dehydrogenase, propanol-preferring: RA11412_1651.
  L-Glutamate 5-semialdehyde <=> L-Glutamate. L-Glutamate 5-semialdehyde + NAD+ + H2O <=> L-Glutamate + NADH + H+ (R00245, EC 1.2.1.88). Catalysed by RHH-type transcriptional regulator, proline utilization regulon repressor / proline dehydrogenase / delta 1-pyrroline-5-carboxylate dehydrogenase: RA11412_1367.
  UDP-L-arabinose <=> UDP-L-arabinofuranose (R09009, EC 5.4.99.9). Catalysed by UDP-galactopyranose mutase: RA11412_2287.
  Raffinose <=> Melibiose. Raffinose + H2O <=> Melibiose + D-Fructose (R02410, EC 3.2.1.26). Catalysed by beta-fructofuranosidase: RA11412_2614.
  Stachyose <=> D-Gal alpha 1->6D-Gal alpha 1->6D-Glucose. Stachyose + H2O <=> D-Gal alpha 1->6D-Gal alpha 1->6D-Glucose + D-Fructose (R03635, EC 3.2.1.26). Catalysed by beta-fructofuranosidase: RA11412_2614.
  sn-Glycerol 3-phosphate <=> Glycerol. sn-Glycerol 3-phosphate + H2O <=> Glycerol + Orthophosphate (R00841, EC 3.1.3.21). Catalysed by glycerol-1-phosphatase: RA11412_1325.
  sn-Glycerol 3-phosphate <=> Glycerone phosphate. sn-Glycerol 3-phosphate + NAD+ <=> Glycerone phosphate + NADH + H+ (R00842, EC 1.1.1.94). Catalysed by glycerol-3-phosphate dehydrogenase (NAD(P)+): RA11412_2099.
  sn-Glycerol 3-phosphate <=> Glycerone phosphate. sn-Glycerol 3-phosphate + NADP+ <=> Glycerone phosphate + NADPH + H+ (R00844, EC 1.1.1.94). Catalysed by glycerol-3-phosphate dehydrogenase (NAD(P)+): RA11412_2099.
  sn-Glycerol 3-phosphate <=> Glycerol. ATP + Glycerol <=> ADP + sn-Glycerol 3-phosphate (R00847, EC 2.7.1.30). Catalysed by glycerol kinase: RA11412_1361.
  sn-Glycerol 3-phosphate <=> Glycerone phosphate. sn-Glycerol 3-phosphate + FAD <=> Glycerone phosphate + FADH2 (R00848, EC 1.1.5.3). Catalysed by glycerol-3-phosphate dehydrogenase: RA11412_1363.
  CDP-diacylglycerol <=> Phosphatidylglycerophosphate. CDP-diacylglycerol + sn-Glycerol 3-phosphate <=> CMP + Phosphatidylglycerophosphate (R01801, EC 2.7.8.5). Catalysed by CDP-diacylglycerol---glycerol-3-phosphate 3-phosphatidyltransferase: RA11412_1266.
  Cardiolipin <=> Phosphatidylglycerol. 2 Phosphatidylglycerol <=> Cardiolipin + Glycerol (R07390, EC 2.7.8.-). Catalysed by cardiolipin synthase A/B: RA11412_0819.
  D-Glucose 6-phosphate <=> D-Fructose 6-phosphate (R00771, EC 5.3.1.9). Catalysed by glucose-6-phosphate isomerase: RA11412_2397.
  Cys-Gly <=> Glycine + L-Cysteine. Cys-Gly + H2O <=> L-Cysteine + Glycine (R00899, EC 3.4.11.1, 3.4.11.2). Catalysed by leucyl aminopeptidase: RA11412_2232; aminopeptidase N: RA11412_1789, RA11412_2050.
  R-S-Cysteinylglycine <=> S-Substituted L-cysteine. R-S-Cysteinylglycine + H2O <=> S-Substituted L-cysteine + Glycine (R04951, EC 3.4.11.1, 3.4.11.2). Catalysed by leucyl aminopeptidase: RA11412_2232; aminopeptidase N: RA11412_1789, RA11412_2050.
  L-Asparagine <=> L-Aspartate. L-Asparagine + H2O <=> L-Aspartate + Ammonia (R00485, EC 3.5.1.1). Catalysed by L-asparaginase: RA11412_0739.
  L-Asparagine <=> L-Aspartate. ATP + L-Aspartate + L-Glutamine + H2O <=> AMP + Diphosphate + L-Asparagine + L-Glutamate (R00578, EC 6.3.5.4). Catalysed by asparagine synthase (glutamine-hydrolysing): RA11412_0778.
  ITP <=> IMP. ITP + H2O <=> IMP + Diphosphate (R00720, EC 3.6.1.66). Catalysed by XTP/dITP diphosphohydrolase: RA11412_1510.
  ITP <=> IDP. ATP + IDP <=> ADP + ITP (R00722, EC 2.7.4.6). Catalysed by nucleoside-diphosphate kinase: RA11412_2007.
  Ethanol <=> Acetaldehyde. Ethanol + NAD+ <=> Acetaldehyde + NADH + H+ (R00754, EC 1.1.1.1). Catalysed by alcohol dehydrogenase, propanol-preferring: RA11412_1651.
  Dolichyl phosphate D-mannose <=> GDP-mannose + Dolichyl phosphate. GDP-mannose + Dolichyl phosphate <=> GDP + Dolichyl phosphate D-mannose (R01009, EC 2.4.1.83). Catalysed by dolichol-phosphate mannosyltransferase: RA11412_1827.
  O-Acetyl-L-homoserine <=> L-Homocysteine. O-Acetyl-L-homoserine + Hydrogen sulfide <=> L-Homocysteine + Acetate (R01287, EC 2.5.1.49). Catalysed by O-acetylhomoserine (thiol)-lyase: RA11412_0760, RA11412_1197.
  O-Acetyl-L-homoserine <=> L-Homoserine. Acetyl-CoA + L-Homoserine <=> CoA + O-Acetyl-L-homoserine (R01776, EC 2.3.1.31). Catalysed by homoserine O-acetyltransferase/O-succinyltransferase: RA11412_1198.
  O-Acetyl-L-homoserine <=> L-Homocysteine. O-Acetyl-L-homoserine + Thiosulfate + Thioredoxin + H+ <=> L-Homocysteine + Sulfite + Thioredoxin disulfide + Acetate (R02026). Catalysed by cystathionine gamma-synthase: RA11412_0018; O-acetylhomoserine (thiol)-lyase: RA11412_0760, RA11412_1197.
  Nicotinamide D-ribonucleotide <=> NAD+. NAD+ + H2O <=> AMP + Nicotinamide D-ribonucleotide (R00103, EC 3.6.1.22). Catalysed by NAD+ diphosphatase: RA11412_2395.
  Nicotinamide D-ribonucleotide <=> NAD+. ATP + Nicotinamide D-ribonucleotide <=> Diphosphate + NAD+ (R00137, EC 2.7.7.18). Catalysed by nicotinate-nucleotide adenylyltransferase: RA11412_1997.
  Nicotinamide D-ribonucleotide <=> Nicotinate D-ribonucleotide. Nicotinamide D-ribonucleotide + H2O <=> Nicotinate D-ribonucleotide + Ammonia (R02322, EC 3.5.1.42). Catalysed by nicotinamide-nucleotide amidase: RA11412_1267.
  beta-D-Fructose 6-phosphate <=> alpha-D-Glucose 6-phosphate. alpha-D-Glucose 6-phosphate <=> beta-D-Fructose 6-phosphate (R02740, EC 5.3.1.9). Catalysed by glucose-6-phosphate isomerase: RA11412_2397.
  3-Oxoacyl-[acyl-carrier protein] <=> (3R)-3-Hydroxyacyl-[acyl-carrier protein]. (3R)-3-Hydroxyacyl-[acyl-carrier protein] + NADP+ <=> 3-Oxoacyl-[acyl-carrier protein] + NADPH + H+ (R02767, EC 1.1.1.100). Catalysed by 3-oxoacyl-[acyl-carrier protein] reductase: RA11412_1780.
  UDP-N-acetylmuramoyl-L-alanine <=> UDP-N-acetylmuramoyl-L-alanyl-D-glutamate. ATP + UDP-N-acetylmuramoyl-L-alanine + D-Glutamate <=> ADP + Orthophosphate + UDP-N-acetylmuramoyl-L-alanyl-D-glutamate (R02783, EC 6.3.2.9). Catalysed by UDP-N-acetylmuramoylalanine--D-glutamate ligase: RA11412_1396.
  UDP-N-acetylmuramoyl-L-alanyl-gamma-D-glutamyl-L-lysine <=> UDPMurNAc(oyl-L-Ala-D-gamma-Glu-L-Lys-D-Ala-D-Ala). ATP + UDP-N-acetylmuramoyl-L-alanyl-gamma-D-glutamyl-L-lysine + D-Alanyl-D-alanine <=> ADP + Orthophosphate + UDPMurNAc(oyl-L-Ala-D-gamma-Glu-L-Lys-D-Ala-D-Ala) (R04573, EC 6.3.2.10). Catalysed by UDP-N-acetylmuramoyl-tripeptide--D-alanyl-D-alanine ligase: RA11412_1394.
  UDPMurNAc(oyl-L-Ala-D-gamma-Glu-L-Lys-D-Ala-D-Ala) <=> MurAc(oyl-L-Ala-D-gamma-Glu-L-Lys-D-Ala-D-Ala)-diphospho-undecaprenol. UDPMurNAc(oyl-L-Ala-D-gamma-Glu-L-Lys-D-Ala-D-Ala) + di-trans,poly-cis-Undecaprenyl phosphate <=> UMP + MurAc(oyl-L-Ala-D-gamma-Glu-L-Lys-D-Ala-D-Ala)-diphospho-undecaprenol (R05629, EC 2.7.8.13). Catalysed by phospho-N-acetylmuramoyl-pentapeptide-transferase: RA11412_1395.
  MurAc(oyl-L-Ala-D-gamma-Glu-L-Lys-D-Ala-D-Ala)-diphospho-undecaprenol <=> Undecaprenyl-diphospho-N-acetylmuramoyl-(N-acetylglucosamine)-L-alanyl-gamma-D-glutamyl-L-lysyl-D-alanyl-D-alanine. MurAc(oyl-L-Ala-D-gamma-Glu-L-Lys-D-Ala-D-Ala)-diphospho-undecaprenol + UDP-N-acetyl-alpha-D-glucosamine <=> Undecaprenyl-diphospho-N-acetylmuramoyl-(N-acetylglucosamine)-L-alanyl-gamma-D-glutamyl-L-lysyl-D-alanyl-D-alanine + UDP (R05662, EC 2.4.1.227). Catalysed by UDP-N-acetylglucosamine--N-acetylmuramyl-(pentapeptide) pyrophosphoryl-undecaprenol N-acetylglucosamine transferase: RA11412_1403.
  Undecaprenyl-diphospho-N-acetylmuramoyl-(N-acetylglucosamine)-L-alanyl-gamma-D-glutamyl-L-lysyl-D-alanyl-D-alanine <=> Undecaprenyl-diphospho-N-acetylmuramoyl-(N-acetylglucosamine)-L-alanyl-D-isoglutaminyl-L-lysyl-D-alanyl-D-alanine. ATP + Undecaprenyl-diphospho-N-acetylmuramoyl-(N-acetylglucosamine)-L-alanyl-gamma-D-glutamyl-L-lysyl-D-alanyl-D-alanine + Ammonia <=> ADP + Orthophosphate + Undecaprenyl-diphospho-N-acetylmuramoyl-(N-acetylglucosamine)-L-alanyl-D-isoglutaminyl-L-lysyl-D-alanyl-D-alanine (R05030, EC 6.3.5.13). Catalysed by lipid II isoglutaminyl synthase (glutamine-hydrolysing): RA11412_1918; lipid II isoglutaminyl synthase (glutamine-hydrolysing): RA11412_1919.
  XTP <=> Xanthosine 5'-phosphate. XTP + H2O <=> Xanthosine 5'-phosphate + Diphosphate (R02720, EC 3.6.1.66). Catalysed by XTP/dITP diphosphohydrolase: RA11412_1510.
  Pantetheine <=> Pantetheine 4'-phosphate. ATP + Pantetheine <=> ADP + Pantetheine 4'-phosphate (R02971, EC 2.7.1.33). Catalysed by type I pantothenate kinase: RA11412_2527.
  3-Mercaptolactate <=> Mercaptopyruvate. 3-Mercaptolactate + NAD+ <=> Mercaptopyruvate + NADH + H+ (R03104, EC 1.1.1.27). Catalysed by L-lactate dehydrogenase: RA11412_1794.
  UDP-N-acetylmuramoyl-L-alanine <=> UDP-N-acetylmuramate. ATP + UDP-N-acetylmuramate + L-Alanine <=> ADP + Orthophosphate + UDP-N-acetylmuramoyl-L-alanine (R03193, EC 6.3.2.8). Catalysed by UDP-N-acetylmuramate--alanine ligase: RA11412_1404.
  O-Acetyl-L-homoserine <=> L-Cystathionine. O-Acetyl-L-homoserine + L-Cysteine <=> L-Cystathionine + Acetate (R03217, EC 2.5.1.48). Catalysed by cystathionine gamma-synthase: RA11412_0018.
  Carbamate <=> Carbamoyl phosphate. ATP + Carbamate <=> ADP + Carbamoyl phosphate (R01395, EC 6.3.5.5). Catalysed by carbamoyl-phosphate synthase large subunit: RA11412_1876; carbamoyl-phosphate synthase small subunit: RA11412_1877.
  D-Allose 6-phosphate <=> D-Allulose 6-phosphate (R09030, EC 5.3.1.6). Catalysed by ribose 5-phosphate isomerase B: RA11412_2048.
  L-Selenocysteine <=> L-Alanine + Hydrogen selenide. L-Selenocysteine + Reduced acceptor <=> Hydrogen selenide + L-Alanine + Acceptor (R03599, EC 4.4.1.16). Catalysed by cysteine desulfurase / selenocysteine lyase: RA11412_1136.
  Glutaminyl-tRNA <=> L-Glutamyl-tRNA(Gln). Glutaminyl-tRNA + L-Glutamate + Orthophosphate + ADP <=> L-Glutamyl-tRNA(Gln) + L-Glutamine + ATP + H2O (R03905, EC 6.3.5.7). Catalysed by aspartyl-tRNA(Asn)/glutamyl-tRNA(Gln) amidotransferase subunit A: RA11412_1183; aspartyl-tRNA(Asn)/glutamyl-tRNA(Gln) amidotransferase subunit B: RA11412_1184; aspartyl-tRNA(Asn)/glutamyl-tRNA(Gln) amidotransferase subunit C: RA11412_1182.
  L-Selenocysteine <=> L-Selenocystathionine. O-Phosphorylhomoserine + L-Selenocysteine <=> L-Selenocystathionine + Orthophosphate (R04944, EC 2.5.1.48). Catalysed by cystathionine gamma-synthase: RA11412_0018.
  Selenohomocysteine <=> L-Selenomethionine. Selenohomocysteine + 5-Methyltetrahydropteroyltri-L-glutamate <=> L-Selenomethionine + Tetrahydropteroyltri-L-glutamate (R09365, EC 2.1.1.14). Catalysed by 5-methyltetrahydropteroyltriglutamate--homocysteine methyltransferase: RA11412_0319.
  L-Selenomethionine <=> Selenomethionyl-tRNA(Met). ATP + L-Selenomethionine + tRNA(Met) <=> AMP + Diphosphate + Selenomethionyl-tRNA(Met) (R04773, EC 6.1.1.10). Catalysed by methionyl-tRNA synthetase: RA11412_1538.
  L-Selenocysteine <=> L-Selenocystathionine. O-Succinyl-L-homoserine + L-Selenocysteine <=> L-Selenocystathionine + Succinate (R04946, EC 2.5.1.48). Catalysed by cystathionine gamma-synthase: RA11412_0018.
  trans-3-Chloroallyl aldehyde <=> trans-3-Chloro-2-propene-1-ol. trans-3-Chloro-2-propene-1-ol + NAD+ <=> trans-3-Chloroallyl aldehyde + NADH + H+ (R05233, EC 1.1.1.1). Catalysed by alcohol dehydrogenase, propanol-preferring: RA11412_1651.
  cis-3-Chloroallyl aldehyde <=> cis-3-Chloro-2-propene-1-ol. cis-3-Chloro-2-propene-1-ol + NAD+ <=> cis-3-Chloroallyl aldehyde + NADH + H+ (R05234, EC 1.1.1.1). Catalysed by alcohol dehydrogenase, propanol-preferring: RA11412_1651.
  Maltose 6'-phosphate <=> Maltose. Maltose 6'-phosphate + H2O <=> Maltose + Orthophosphate (R10486, EC 3.1.3.90). Catalysed by maltose 6'-phosphate phosphatase: RA11412_2486.
  Propan-2-ol <=> Acetone. Propan-2-ol + NAD+ <=> Acetone + NADH + H+ (R10703, EC 1.1.1.-). Catalysed by alcohol dehydrogenase: RA11412_0383.
  (S)-2-Aminobutanoate <=> 2-Oxobutanoate. (S)-2-Aminobutanoate + 2-Oxoglutarate <=> 2-Oxobutanoate + L-Glutamate (R10991, EC 2.6.1.42). Catalysed by branched-chain amino acid aminotransferase: RA11412_1551.
  Isomaltose <=> D-Glucose. Isomaltose + H2O <=> alpha-D-Glucose + D-Glucose (R01718, EC 3.2.1.10). Catalysed by oligo-1,6-glucosidase: RA11412_2487, RA11412_2489.
  Acyl-[acyl-carrier protein] + Malonyl-[acyl-carrier protein] <=> 3-Oxoacyl-[acyl-carrier protein] + CO2 + Acyl-carrier protein (R02768, EC 2.3.1.179). Catalysed by 3-oxoacyl-[acyl-carrier-protein] synthase II: RA11412_1624.

Other genes on the map:
  RA11412_1469: ATP synthase F0 sector subunit a [K02108]
  RA11412_1471: ATP synthase F0 sector subunit b [K02109]
  RA11412_1470: ATP synthase F0 sector subunit c [K02110]
  RA11412_1473: ATP synthase alpha chain [K02111; EC 7.1.2.2, 7.2.2.1]
  RA11412_1475: ATP synthase beta chain [K02112; EC 7.1.2.2, 7.2.2.1]
  RA11412_1472: ATP synthase delta chain [K02113]
  RA11412_1476: ATP synthase epsilon chain [K02114]
  RA11412_1474: ATP synthase gamma chain [K02115]
  RA11412_1805: cytochrome C oxidase polypeptide I [K02274; EC 7.1.1.9]
  RA11412_1803: cytochrome C oxidase polypeptide II [K02275; EC 7.1.1.9]
  RA11412_1810: cytochrome C oxidase polypeptide III [K02276; EC 7.1.1.9]
  RA11412_1391: cell division protein FtsI [K03587; EC 3.4.16.4]
  RA11412_1392: cell division protein FtsI [K03587; EC 3.4.16.4]
  RA11412_1041: NADH dehydrogenase [K03885; EC 1.6.5.9]
  RA11412_1809: ubiquinol cytochrome C oxidoreductase [K03889; EC 7.1.1.8]
  RA11412_1808: ubiquinol-cytochrome C reductase iron-sulfur subunit [K03890; EC 7.1.1.8]
  RA11412_1807: ubiquinol-cytochrome C reductase [K03891; EC 7.1.1.8]
  RA11412_0430: cell division protein FtsI [K05364]
  RA11412_0691: D-alanyl-D-alanine carboxypeptidase [K07259; EC 3.4.16.4, 3.4.21.-]
  RA11412_2528: D-alanyl-D-alanine carboxypeptidase [K07260; EC 3.4.17.14]
  RA11412_1806: probable cytochrome C oxidase polypeptide 4 [K27109; EC 7.1.1.9]
  RA11412_2766: L-lactate dehydrogenase [K29125; EC 1.1.5.15]

Name of this pathway: Metabolic pathways - Rothia aeria
KEGG pathway raj01100

Modules complete in this genome:
  Valine/isoleucine biosynthesis, pyruvate => valine / 2-oxobutanoate => isoleucine (M00019)
  Cysteine biosynthesis, serine => cysteine (M00021)
  Shikimate pathway, phosphoenolpyruvate + erythrose-4P => chorismate (M00022)
  De novo purine biosynthesis, PRPP + glutamine => IMP (M00048)
  Adenine ribonucleotide biosynthesis, IMP => ADP,ATP (M00049)
  Guanine ribonucleotide biosynthesis, IMP => GDP,GTP (M00050)
  Pyrimidine ribonucleotide biosynthesis, UMP => UDP/UTP,CDP/CTP (M00052)
  Deoxyribonucleotide biosynthesis, ADP/GDP/CDP/UDP => dATP/dGTP/dCTP/dUTP (M00053)
  beta-Oxidation, acyl-CoA synthesis (M00086)
  C1-unit interconversion, prokaryotes (M00140)
  Succinate dehydrogenase, prokaryotes (M00149)
  Citrate cycle, second carbon oxidation, 2-oxoglutarate => oxaloacetate (M00011)
  Glycolysis, core module involving three-carbon compounds (M00002)
  Gluconeogenesis, oxaloacetate => fructose-6P (M00003)
  Pentose phosphate pathway (Pentose phosphate cycle) (M00004)
  PRPP biosynthesis, ribose-5P => PRPP (M00005)
  Pentose phosphate pathway, oxidative phase, glucose-6P => ribulose-5P (M00006)
  Glycolysis (Embden-Meyerhof pathway), glucose => pyruvate (M00001)
  Pentose phosphate pathway, non-oxidative phase, fructose-6P => ribose-5P (M00007)
  Threonine biosynthesis, aspartate => homoserine => threonine (M00018)
  Coenzyme A biosynthesis, pantothenate => CoA (M00120)
  Cytochrome bc1 complex respiratory unit (M00151)
  Cytochrome c oxidase, prokaryotes (M00155)
  Glycine cleavage system (M00621)
  Dissimilatory nitrate reduction, nitrate => ammonia (M00530)
  Isoleucine biosynthesis, threonine => 2-oxobutanoate => isoleucine (M00570)
  F-type ATPase, prokaryotes and chloroplasts (M00157)
  Phosphate acetyltransferase-acetate kinase pathway, acetyl-CoA => acetate (M00579)
  Leucine biosynthesis, 2-oxoisovalerate => 2-oxoisocaproate (M00432)
  Pyruvate oxidation, pyruvate => acetyl-CoA (M00307)
  dTDP-L-Rha biosynthesis, Glc-1P => dTDP-L-Rha (M00793)
  Lipoic acid biosynthesis, plants and bacteria, octanoyl-ACP => dihydrolipoyl-E2/H (M00881)
  Pyrimidine deoxyribonucleotide biosynthesis, UDP => dTTP (M00938)
  Proline degradation, proline => glutamate (M00970)
  UDP-GlcNAc biosynthesis, prokaryotes, Fru-6P => UDP-GlcNAc (M00909)
  Pyridoxal phosphate biosynthesis, R5P + glyceraldehyde-3P + glutamine => pyridoxal-P (M00916)
  UDP-MurNAc biosynthesis, Fru-6P => UDP-MurNAc (M00995)
  UDP-Galf biosynthesis, UDP-Glc => UDP-Galf (M01004)

Related pathways:
  Glycolysis / Gluconeogenesis; Citrate cycle (TCA cycle); Pentose phosphate pathway; Pentose and glucuronate interconversions; Fructose and mannose metabolism; Galactose metabolism; Fatty acid biosynthesis; Fatty acid degradation; Ubiquinone and other terpenoid-quinone biosynthesis; Oxidative phosphorylation; Arginine biosynthesis; Purine metabolism; Pyrimidine metabolism; Alanine, aspartate and glutamate metabolism; Glycine, serine and threonine metabolism; Monobactam biosynthesis; Cysteine and methionine metabolism; Valine, leucine and isoleucine degradation; Valine, leucine and isoleucine biosynthesis; Lysine biosynthesis; Lysine degradation; Arginine and proline metabolism; Histidine metabolism; Tyrosine metabolism; Phenylalanine metabolism; Tryptophan metabolism; Phenylalanine, tyrosine and tryptophan biosynthesis; Novobiocin biosynthesis; beta-Alanine metabolism; Taurine and hypotaurine metabolism; Selenocompound metabolism; Cyanoamino acid metabolism; D-Amino acid metabolism; Glutathione metabolism; Starch and sucrose metabolism; Other types of O-glycan biosynthesis; Mannose type O-glycan biosynthesis; Amino sugar and nucleotide sugar metabolism; Streptomycin biosynthesis; Polyketide sugar unit biosynthesis; Acarbose and validamycin biosynthesis; O-Antigen nucleotide sugar biosynthesis; Exopolysaccharide biosynthesis; Peptidoglycan biosynthesis; Teichoic acid biosynthesis; Glycerolipid metabolism; Glycerophospholipid metabolism; Pyruvate metabolism; Chloroalkane and chloroalkene degradation; Naphthalene degradation; Glyoxylate and dicarboxylate metabolism; Propanoate metabolism; Butanoate metabolism; C5-Branched dibasic acid metabolism; One carbon pool by folate; Methane metabolism; Carbon fixation by Calvin cycle; Other carbon fixation pathways; Thiamine metabolism; Riboflavin metabolism; Vitamin B6 metabolism; Nicotinate and nicotinamide metabolism; Pantothenate and CoA biosynthesis; Biotin metabolism; Lipoic acid metabolism; Folate biosynthesis; Porphyrin metabolism; Terpenoid backbone biosynthesis; Nitrogen metabolism; Sulfur metabolism; Biosynthesis of siderophore group nonribosomal peptides
